Organism: Pseudomonas aeruginosa
Category: Metabolite Pathway / Metabolic
Propagated by homology from SMP0001989

Description:
Phospholipids are membrane components in P. aeruginosa. All phospholipids contain sn-glycerol-3-phosphate esterified with fatty acids at the sn-1 and sn-2 positions. The reaction starts from a glycerone phosphate (dihydroxyacetone phosphate) produced in glycolysis. The glycerone phosphate is transformed into an sn-glycerol 3-phosphate (glycerol 3 phosphate) by NADPH-driven glycerol-3-phosphate dehydrogenase. sn-Glycerol 3-phosphate is transformed to a 1-acyl-sn-glycerol 3-phosphate (lysophosphatidic acid). This can be achieved by an sn-glycerol-3-phosphate acyltransferase that interacts either with a long-chain acyl-CoA or with an acyl-[acp]. The 1-acyl-sn-glycerol 3-phosphate is transformed into a 1,2-diacyl-sn-glycerol 3-phosphate (phosphatidic acid) through a 1-acylglycerol-3-phosphate O-acyltransferase. This compound is then converted into a CPD-diacylglycerol through a CTP phosphatidate cytididyltransferase. CPD-diacylglycerol can be transformed either into an L-1-phosphatidylserine or an L-1-phosphatidylglycerol-phosphate through a phosphatidylserine synthase or a phosphatidylglycerophosphate synthase, respectively. The L-1-phosphatidylserine transforms into L-1-phosphatidylethanolamine through a phosphatidylserine decarboxylase. On the other hand, L-1-phosphatidylglycerol-phosphate gets transformed into an L-1-phosphatidyl-glycerol through a phosphatidylglycerophosphatase. These 2 products combine to produce a cardiolipin and an ethanolamine. The L-1 phosphatidyl-glycerol can also interact with cardiolipin synthase resulting in a glycerol and a cardiolipin.

Reactions:
1. Dihydroxyacetone phosphate + Hydrogen Ion + NADPH => NADP + Glycerol 3-phosphate; catalyst: glycerol-3-phosphate dehydrogenase (aerobic); EC 1.1.1.94
2. acyl-[acp] + Glycerol 3-phosphate => a holo-[acyl-carrier protein] + LPA(18:0/0:0); catalyst: Glycerol-3-phosphate acyltransferase (plsB); EC 2.3.1.15
3. LPA(18:0/0:0) + Lauroyl-CoA => Coenzyme A + PA(18:0/12:0)
4. PA(18:0/12:0) + Cytidine triphosphate + Hydrogen Ion => CDP-DG(18:0/12:0) + Pyrophosphate
5. CDP-DG(18:0/12:0) + L-Serine => Cytidine monophosphate + PS(18:0/12:0) + Hydrogen Ion
6. PS(18:0/12:0) + Hydrogen Ion => Carbon dioxide + PE(18:0/12:0); catalyst: Phosphatidylserine decarboxylase proenzyme (psd)
7. LPA(18:0/0:0) + acyl-[acp] => PA(18:0/12:0) + a holo-[acyl-carrier protein]; EC 2.3.1.51
8. Stearoyl-CoA + Glycerol 3-phosphate => Coenzyme A + LPA(18:0/0:0); catalyst: Glycerol-3-phosphate acyltransferase (plsB)
9. CDP-DG(12:0/12:0) + Glycerol 3-phosphate => Cytidine monophosphate + PGP(12:0/12:0) + Hydrogen Ion; EC 2.7.8.5
10. Water + PGP(12:0/12:0) => PG(12:0/12:0) + Phosphate; catalyst: phosphatidylglycerophosphatase
11. PG(12:0/12:0) + PG(18:0/12:0) => CL(18:0/12:0/12:0/12:0) + Glycerol; catalyst: cardiolipin synthase (clsA); EC 2.7.8.-
12. PG(12:0/12:0) + PE(18:0/12:0) => CL(18:0/12:0/12:0/12:0) + Ethanolamine

Linked pathways:
Glycolysis and Pyruvate Dehydrogenase (SMP0000807) via Dihydroxyacetone phosphate

Proteins:
Cardiolipin synthase A (clsA, B7V5T6); acyl-[acp]; Phosphatidylserine decarboxylase proenzyme (psd, A6VD70); Glycerol-3-phosphate acyltransferase (plsB, B7V2U0)

Metabolites:
CDP-DG(12:0/12:0); CDP-DG(18:0/12:0); CL(18:0/12:0/12:0/12:0); Carbon dioxide; Coenzyme A; Cytidine monophosphate; Cytidine triphosphate; Dihydroxyacetone phosphate; Ethanolamine; Glycerol; Glycerol 3-phosphate; Hydrogen Ion; L-Serine; LPA(18:0/0:0); Lauroyl-CoA; NADP; NADPH; PA(18:0/12:0); PE(18:0/12:0); PG(12:0/12:0); PG(18:0/12:0); PGP(12:0/12:0); PS(18:0/12:0); Phosphate; Pyrophosphate; Stearoyl-CoA; Water; a holo-[acyl-carrier protein]

References:
PMID 17038190, PMID 28767643, PMID 8654980, PMID 10984043, PMID 19047519

Pathway: Phospholipid Biosynthesis CL(18:0/12:0/12:0/12:0) (SMP0122177, PW123485)